One subsystem of Path2Models BMID000000141030, a genome-scale metabolic model of Mycoplasma gallisepticum (strain R(low / passage 15 / clone 2)): 7 reactions and 7 genes.
The model assigns no subsystems; reactions are grouped by the KEGG pathway of their KEGG reaction, so a group may be only a fragment of its pathway. Arrows are two-way because the pipeline did not curate directions.

reaction | equation | compartment | EC | gene rule | PMID
CDP-diacylglycerol:sn-glycerol-3-phosphate 3-phosphatidyltransferase | H(+) + CMP + 3-(3-sn-phosphatidyl)-sn-glycerol 1-phosphate ⇌ a CDP-diacylglycerol + sn-glycerol 3-phosphate(2-) | intracellular | 2.7.8.5 | MGA_1067 | -
CTP:phosphatidate cytidyltransferase | H(+) + diphosphate(3-) + a CDP-diacylglycerol ⇌ H(+) + a 1,2-diacylglycerol-3-phosphate + CTP(3-) | intracellular | 2.7.7.41 | MGA_0785 | -
acyl-CoA:1-acyl-sn-glycerol-3-phosphate 2-O-acyltransferase | a 1,2-diacylglycerol-3-phosphate + CoA ⇌ 1-acyl-sn-glycerol 3-phosphate + acyl-CoA | intracellular | 2.3.1.51 | MGA_0039 | -
acyl-CoA:sn-glycerol-3-phosphate 1-O-acyltransferase | CoA + 1-acyl-sn-glycerol 3-phosphate ⇌ acyl-CoA + sn-glycerol 3-phosphate(2-) | intracellular | 2.3.1.15 | MGA_0008 or MGA_0181 | -
sn-Glycerol-3-phosphate:NAD+ 2-oxidoreductase | H(+) + NADH(2-) + glycerone phosphate ⇌ sn-glycerol 3-phosphate(2-) + NAD(+) | intracellular | 1.1.1.261, 1.1.1.8, 1.1.1.94 | MGA_1133 | -
sn-Glycerol-3-phosphate:NADP+ 2-oxidoreductase | H(+) + NADPH + glycerone phosphate ⇌ NADP(+) + sn-glycerol 3-phosphate(2-) | intracellular | 1.1.1.261, 1.1.1.94 | MGA_1133 | -
sn-Glycerol-3-phosphate:(acceptor) 2-oxidoreductase | H(+) + sn-glycerol 3-phosphate(2-) + FAD ⇌ H(+) + FADH2 + glycerone phosphate | intracellular | 1.1.5.3, 1.1.99.5 | MGA_0646 | -

Genes: MGA_0039, MGA_0008, MGA_0181, MGA_1133, MGA_0646, MGA_0785, MGA_1067

Subsystem: Glycerophospholipid metabolism